One subsystem of Path2Models BMID000000141433, a genome-scale metabolic model of Streptococcus suis (strain BM407): 3 reactions and 2 genes.
The model assigns no subsystems; reactions are grouped by the KEGG pathway of their KEGG reaction, so a group may be only a fragment of its pathway. Arrows are two-way because the pipeline did not curate directions.

1. R07809_c, EC 3.2.1.52
   H2O + MNXM9280 <-> N-acetyl-D-galactosamine + MNXM9325  (intracellular)
   Genes: SSUBM407_RS10830 [SSUBM407_1236]

2. R07810_c, EC 3.2.1.52
   H2O + MNXM7904 <-> N-acetyl-D-galactosamine + MNXM9325  (intracellular)
   Genes: SSUBM407_RS10830 [SSUBM407_1236]

3. MNXR17580_i, EC 3.2.1.31
   H2O + MNXM9339 <-> D-glucopyranuronate + MNXM9322  (intracellular)
   Genes: uidA [SSUBM407_0780]

Subsystem: Glycosaminoglycan degradation